Generated by homology with MetaCyc database (JunGeng/Microbiota-D3): thiazole biosynthesis I (facultative anaerobic bacteria)
Organism: Phocaeicola plebeius DSM 17135
3 reactions and 3 genes.

1. 1-deoxy-D-xylulose-5-phosphate synthase;1-deoxy-D-xylulose 5-phosphate synthase;1-deoxyxylulose-5-phosphate synthase, EC 2.2.1.7
   D-glyceraldehyde 3-phosphate + H+ + pyruvate => CO2 + 1-deoxy-D-xylulose 5-phosphate  (system)
   Genes: dxs [WP_040312541.1]

2. thiazole synthase;1-deoxy-D-xylulose 5-phosphate:thiol sulfurtransferase, EC 2.8.1.10
   2-iminoacetate + 1-deoxy-D-xylulose 5-phosphate + C-terminal Gly-NH-CH(2)-C(O)SH residue => 2-[(2R,5Z)-2-carboxy-4-methylthiazol-5(2H)-ylidene]ethyl phosphate + C-terminal Gly-Gly residue + 2 H2O  (system)
   Genes: BACPLE_RS16085 [WP_007563920.1]
   Evidence: PMID 14567704

3. 2-iminoacetate synthase, EC 4.1.99.19
   NADPH + S-Adenosyl-L-methionine + L-tyrosine => 5'-deoxyadenosine + 4-methylphenol + 2-iminoacetate + L-methionine + NADP+ + H+  (system)
   Genes: thiH [WP_007563916.1]
   Evidence: PMID 17403671